Path2Models BMID000000142456: Carbon fixation in photosynthetic organisms
Organism: Pseudomonas stutzeri (strain DSM 4166 / CMT.9.A)
17 reactions and 15 genes.
The model assigns no subsystems; reactions are grouped by the KEGG pathway of their KEGG reaction, so a group may be only a fragment of its pathway. Arrows are two-way because the pipeline did not curate directions.

1. D-fructose-1,6-bisphosphate D-glyceraldehyde-3-phosphate-lyase (glycerone-phosphate-forming) (MNXR2184_i), EC 4.1.2.13
   D-fructofuranose 1,6-bisphosphate(4-) <=> D-glyceraldehyde 3-phosphate + glycerone phosphate  (intracellular)
   Genes: PSTAA_4066

2. D-glyceraldehyde-3-phosphate:NAD+ oxidoreductase (phosphorylating) (MNXR2549_i), EC 1.2.1.12, 1.2.1.13, 1.2.1.59
   H(+) + NADH(2-) + 3-phosphonato-D-glyceroyl phosphate(4-) <=> D-glyceraldehyde 3-phosphate + NAD(+) + phosphate  (intracellular)
   Genes: PSTAA_0545 or PSTAA_2132 or PSTAA_2777

3. D-glyceraldehyde-3-phosphate aldose-ketose-isomerase (MNXR5115_i), EC 5.3.1.1
   glycerone phosphate <=> D-glyceraldehyde 3-phosphate  (intracellular)
   Genes: PSTAA_3479

4. Sedoheptulose-7-phosphate:D-glyceraldehyde-3-phosphate glycolaldehyde transferase (MNXR56324_i), EC 2.2.1.1
   sedoheptulose 7-phosphate(2-) + D-glyceraldehyde 3-phosphate <=> D-xylulose 5-phosphate(2-) + D-ribose 5-phosphate  (intracellular)
   Genes: PSTAA_4071

5. D-ribose-5-phosphate aldose-ketose-isomerase (MNXR55894_i), EC 5.3.1.20, 5.3.1.6
   D-ribulose 5-phosphate(2-) <=> D-ribose 5-phosphate  (intracellular)
   Genes: PSTAA_0457

6. D-Ribulose-5-phosphate 3-epimerase (MNXR4653_i), EC 5.1.3.1
   D-xylulose 5-phosphate(2-) <=> D-ribulose 5-phosphate(2-)  (intracellular)
   Genes: PSTAA_0681

7. D-Fructose 6-phosphate:D-glyceraldehyde-3-phosphate glycolaldehyde transferase (MNXR35646_i), EC 2.2.1.1
   D-xylulose 5-phosphate(2-) + D-erythrose 4-phosphate(2-) <=> D-glyceraldehyde 3-phosphate + beta-D-fructofuranose 6-phosphate(2-)  (intracellular)
   Genes: PSTAA_4071

8. D-glyceraldehyde-3-phosphate:NADP+ oxidoreductase (phosphorylating) (MNXR2550_i), EC 1.2.1.13, 1.2.1.59
   H(+) + 3-phosphonato-D-glyceroyl phosphate(4-) + NADPH <=> NADP(+) + D-glyceraldehyde 3-phosphate + phosphate  (intracellular)
   Genes: PSTAA_0545 or PSTAA_2132 or PSTAA_2777

9. (S)-Malate:NADP+ oxidoreductase(oxaloacetate-decarboxylating) (MNXR3471_i), EC 1.1.1.38, 1.1.1.39, 1.1.1.40, 4.1.1.3
   CO(2) + pyruvate + NADPH <=> NADP(+) + (S)-malate  (intracellular)
   Genes: PSTAA_0606

10. (S)-malate:NAD+ oxidoreductase (decarboxylating) (MNXR3470_i), EC 1.1.1.38, 1.1.1.39, 1.1.1.40, 4.1.1.3
   NAD(+) + (S)-malate <=> NADH(2-) + CO(2) + pyruvate  (intracellular)
   Genes: PSTAA_0606

11. ATP:oxaloacetate carboxy-lyase (transphosphorylating;phosphoenolpyruvate-forming) (MNXR4383_i), EC 4.1.1.49
   CO(2) + ADP + phosphoenolpyruvate <=> ATP + oxaloacetate  (intracellular)
   Genes: PSTAA_0346 or PSTAA_2867

12. phosphate:oxaloacetate carboxy-lyase (adding phosphate;phosphoenolpyruvate-forming) (MNXR4381_i), EC 4.1.1.31
   H(+) + oxaloacetate + phosphate <=> CO(2) + H2O + phosphoenolpyruvate  (intracellular)
   Genes: PSTAA_2867 or PSTAA_0346

13. L-Aspartate:2-oxoglutarate aminotransferase (MNXR32641_i), EC 2.6.1.1
   oxaloacetate + L-glutamate <=> 2-oxoglutarate + L-aspartate(1-)  (intracellular)
   Genes: PSTAA_2646

14. L-Alanine:2-oxoglutarate aminotransferase (MNXR32635_i), EC 2.6.1.2
   pyruvate + L-glutamate <=> 2-oxoglutarate + L-alanine zwitterion  (intracellular)
   Genes: PSTAA_2646

15. D-Fructose-1,6-bisphosphate 1-phosphohydrolase (MNXR39683_i), EC 3.1.3.11
   H2O + D-fructofuranose 1,6-bisphosphate(4-) <=> beta-D-fructofuranose 6-phosphate(2-) + phosphate  (intracellular)
   Genes: PSTAA_0377 or PSTAA_2513

16. Sedoheptulose 1,7-bisphosphate D-glyceraldehyde-3-phosphate-lyase (MNXR2186_i), EC 4.1.2.-, 4.1.2.13
   D-erythrose 4-phosphate(2-) + glycerone phosphate <=> sedoheptulose 1,7-bisphosphate(4-)  (intracellular)
   Genes: PSTAA_4066

17. ATP:3-phospho-D-glycerate 1-phosphotransferase (MNXR4189_i), EC 2.7.2.3
   3-phosphonato-D-glyceroyl phosphate(4-) + ADP <=> 3-phospho-D-glycerate + ATP  (intracellular)
   Genes: PSTAA_4069

Genes: PSTAA_4066, PSTAA_0545, PSTAA_2132, PSTAA_2777, PSTAA_3479, PSTAA_0377, PSTAA_2513, PSTAA_4069, PSTAA_0346, PSTAA_2867, PSTAA_4071, PSTAA_0457, PSTAA_0681, PSTAA_2646, PSTAA_0606